Glycerophospholipid metabolism in Ligilactobacillus equi DSM 15833 = JCM 10991
Subsystem of Lactobacillus equi DSM 15833 = JCM 10991 (Tjmoutinho/Lactobacillus), a genome-scale metabolic model of Ligilactobacillus equi DSM 15833 = JCM 10991. It holds 8 reactions and 7 genes.
The model file names no subsystems; reactions are grouped by the subsystem or pathway that their identifiers have in BiGG, VMH, KEGG or MetaCyc, so a group may be only a fragment of its pathway.

1. ethanolamine ammonia-lyase (acetaldehyde-forming) (rxn00539_c), EC 4.3.1.7
   Aminoethanol → NH3 + Acetaldehyde  (cytosol)
   Genes: 1423740_._3_._peg_._1044

2. sn-Glycerol-3-phosphate:NADP+ 2-oxidoreductase (rxn00612_c), EC 1.1.1.94
   NADP + Glycerol-3-phosphate ⇌ NADPH + H+ + Glycerone-phosphate  (cytosol)
   Genes: 1423740_._3_._peg_._106 or 1423740_._3_._peg_._106

3. sn-Glycerol-3-phosphate:NAD+ 2-oxidoreductase (rxn00611_c), EC 1.1.1.8, 1.1.1.94
   NAD + Glycerol-3-phosphate ⇌ NADH + H+ + Glycerone-phosphate  (cytosol)
   Genes: 1423740_._3_._peg_._106 or 1423740_._3_._peg_._106

4. Acyl-CoA:glycerone-phosphate O-acyltransferase (rxn05919_c), EC 2.3.1.42
   Glycerone-phosphate + Acyl-CoA ⇌ CoA + Acylglycerone phosphate  (cytosol)
   Genes: 1423740_._3_._peg_._1337 or 1423740_._3_._peg_._938

5. sn-Glycerol-3-phosphate:(acceptor) 2-oxidoreductase (rxn00616_c), EC 1.1.5.3, 1.1.99.5
   FAD + H+ + Glycerol-3-phosphate ⇌ Glycerone-phosphate + FADH2  (cytosol)
   Genes: 1423740_._3_._peg_._2304

6. CTP:ethanolamine-phosphate cytidylyltransferase (rxn01479_c), EC 2.7.7.14
   CTP + Phosphoethanolamine ⇌ PPi + CDPethanolamine  (cytosol)
   Genes: 1423740_._3_._peg_._1705

7. ATP:choline phosphotransferase (rxn00751_c), EC 2.7.1.32
   ATP + Choline ⇌ ADP + H+ + Phosphocholine  (cytosol)
   Genes: 1423740_._3_._peg_._1917

8. CTP:sn-glycerol-3-phosphate cytidylyltransferase (rxn00621_c), EC 2.7.7.39
   CTP + Glycerol-3-phosphate → PPi + CDPglycerol  (cytosol)

Genes: 1423740_._3_._peg_._1044, 1423740_._3_._peg_._106, 1423740_._3_._peg_._1705, 1423740_._3_._peg_._1917, 1423740_._3_._peg_._1337, 1423740_._3_._peg_._938, 1423740_._3_._peg_._2304